Pathway: Chloroalkane and chloroalkene degradation - Clostridium sp. OS1-26
KEGG pathway cloo00625
Organism: Clostridium sp. OS1-26 (Prokaryotes > Bacteria > Clostridia > Clostridium)
The steps and any description are KEGG's general ones. This genome's genes are matched to them by orthology.
Only part of this genome's gene assignments is listed here.
Class: Metabolism > Xenobiotics biodegradation and metabolism

## Reactions
  trans-3-Chloro-2-propene-1-ol => trans-3-Chloroallyl aldehyde. trans-3-Chloro-2-propene-1-ol + NAD+ <=> trans-3-Chloroallyl aldehyde + NADH + H+ (R05233, EC 1.1.1.1). Catalysed by acetaldehyde dehydrogenase / alcohol dehydrogenase: adhE (RCG18_09650), adhE (RCG18_12160).
  cis-3-Chloro-2-propene-1-ol => cis-3-Chloroallyl aldehyde. cis-3-Chloro-2-propene-1-ol + NAD+ <=> cis-3-Chloroallyl aldehyde + NADH + H+ (R05234, EC 1.1.1.1). Catalysed by acetaldehyde dehydrogenase / alcohol dehydrogenase: adhE.
  Acetylene => Ethylene. Acetylene + Reduced ferredoxin + 2 H+ + ATP + H2O <=> Ethylene + Oxidized ferredoxin + ADP + Orthophosphate (R05496, EC 1.18.6.1). Catalysed by nitrogenase iron protein NifH: nifH (RCG18_14350).
